Fatty acid degradation - Streptococcus agalactiae ILRI005
KEGG pathway sagi00071
Organism: Streptococcus agalactiae ILRI005 (Prokaryotes > Bacteria > Bacilli > Streptococcus)
The steps and any description are KEGG's general ones. This genome's genes are matched to them by orthology.
Class: Metabolism > Lipid metabolism

[Reactions]
- 3-Oxohexanoyl-CoA <=> Butanoyl-CoA + Acetyl-CoA. Acetyl-CoA + Butanoyl-CoA <=> CoA + 3-Oxohexanoyl-CoA (R01177, EC 2.3.1.9). Catalysed by acetyl-CoA C-acetyltransferase: MSA_5710.
- Acetoacetyl-CoA <=> Acetyl-CoA. 2 Acetyl-CoA <=> CoA + Acetoacetyl-CoA (R00238, EC 2.3.1.9). Catalysed by acetyl-CoA C-acetyltransferase: MSA_5710.
- Primary alcohol <=> Aldehyde. Primary alcohol + NAD+ <=> Aldehyde + NADH + H+ (R00623, EC 1.1.1.1). Catalysed by acetaldehyde dehydrogenase / alcohol dehydrogenase: Alcohol dehydrogenase (MSA_930); alcohol dehydrogenase, propanol-preferring: MSA_940.
